Path2Models BMID000000142777: Butanoate metabolism
Organism: Yersinia pestis bv. Medievalis (strain Harbin 35)
17 reactions and 26 genes.
The model assigns no subsystems; reactions are grouped by the KEGG pathway of their KEGG reaction, so a group may be only a fragment of its pathway. Arrows are two-way because the pipeline did not curate directions.

reaction | equation | compartment | EC | gene rule | PMID
MNXR54960_i: Butanoyl-CoA:oxygen 2-oxidoreductase | H(+) + crotonoyl-CoA(4-) + FADH2 ⇌ H(+) + butanoyl-CoA + FAD | intracellular | 1.3.3.6, 1.3.8.1, 1.3.8.7, 1.3.99.-, 1.3.99.2, 1.3.99.3 | YPC_3538 | -
MNXR5687_i: butanal:NAD+ oxidoreductase (CoA-acylating) | H(+) + NADH(2-) + butanoyl-CoA ⇌ butanal + CoA + NAD(+) | intracellular | 1.2.1.10, 1.2.1.57 | YPC_1802 | -
MNXR2899_i: (S)-3-Hydroxybutanoyl-CoA:NAD+ oxidoreductase | H(+) + NADH(2-) + acetoacetyl-CoA(4-) ⇌ (S)-3-hydroxybutanoyl-CoA(4-) + NAD(+) | intracellular | 1.1.1.157, 1.1.1.211, 1.1.1.35 | YPC_0474 or YPC_1498 | -
MNXR1863_i: (S)-3-Hydroxybutanoyl-CoA hydro-lyase | H2O + crotonoyl-CoA(4-) ⇌ (S)-3-hydroxybutanoyl-CoA(4-) | intracellular | 4.2.1.-, 4.2.1.116, 4.2.1.17, 4.2.1.55 | YPC_0474 or YPC_1498 | -
MNXR6494_i: (S)-3-Hydroxybutanoyl-CoA 3-epimerase | (R)-3-hydroxybutanoyl-CoA(4-) ⇌ (S)-3-hydroxybutanoyl-CoA(4-) | intracellular | 5.1.2.3 | YPC_0474 or YPC_1498 | -
MNXR5688_i: (S)-3-Hydroxybutanoyl-CoA:NADP+ oxidoreductase | H(+) + acetoacetyl-CoA(4-) + NADPH ⇌ (S)-3-hydroxybutanoyl-CoA(4-) + NADP(+) | intracellular | 1.1.1.157, 1.1.1.35 | YPC_0474 or YPC_1498 | -
MNXR4910_i: Succinate-semialdehyde:NADP+ oxidoreductase | 2 H(+) + succinate(2-) + NADPH ⇌ 4-oxobutanoate + H2O + NADP(+) | intracellular | 1.2.1.16, 1.2.1.79 | YPC_2904 | -
MNXR4909_i: Succinate-semialdehyde:NAD+ oxidoreductase | 2 H(+) + NADH(2-) + succinate(2-) ⇌ 4-oxobutanoate + H2O + NAD(+) | intracellular | 1.2.1.16, 1.2.1.24 | YPC_2904 | -
MNXR3382_i: (R)-Malate:NAD+ oxidoreductase (decarboxylating) | (R)-malate(2-) + NAD(+) ⇌ NADH(2-) + CO(2) + pyruvate | intracellular | 1.1.1.83 | YPC_1629 | -
MNXR392_i: pyruvate:pyruvate acetaldehydetransferase (decarboxylating) | H(+) + 2 pyruvate ⇌ CO(2) + 2-acetyllactate | intracellular | 2.2.1.6, 4.1.3.18 | YPC_0322 or YPC_0323 or YPC_1919 or YPC_4051 or YPC_4052 | -
MNXR56605_i: pyruvate:ferredoxin 2-oxidoreductase (CoA-acetylating) | H(+) + CO(2) + reduced ferredoxin + acetyl-CoA(4-) ⇌ CoA + oxidized ferredoxin + pyruvate | intracellular | 1.2.7.-, 1.2.7.1 | YPC_0298 or YPC_2789 or YPC_3752 or YPC_3754 or YPC_3755 or YPC_1963 | -
MNXR4175_i: Acetyl-CoA:formate C-acetyltransferase | CoA + pyruvate ⇌ acetyl-CoA(4-) + formate | intracellular | 1.97.1.4, 2.3.1.54 | YPC_2789 or YPC_0298 or YPC_3752 or YPC_3754 or YPC_3755 | -
MNXR2982_i: acetyl-CoA:acetoacetyl-CoA C-acetyltransferase (thioester-hydrolysing, carboxymethyl-forming) | H(+) + CoA + (3S)-3-hydroxy-3-methylglutaryl-CoA(5-) ⇌ acetoacetyl-CoA(4-) + H2O + acetyl-CoA(4-) | intracellular | 2.3.3.10, 4.1.3.5 | YPC_2700 | -
MNXR22781_i: 4-aminobutyrate transaminase (pyruvate dependent) | 4-oxobutanoate + L-alanine zwitterion ⇌ 4-aminobutanoate + pyruvate | intracellular | 2.6.1.-, 2.6.1.96 | YPC_1277 | -
MNXR30569_i: 4-aminobutanoate:2-oxoglutarate aminotransferase | 4-oxobutanoate + L-glutamate ⇌ 4-aminobutanoate + 2-oxoglutarate | intracellular | 2.6.1.19 | YPC_1277 | -
MNXR410_i: Butanoyl-CoA:(acceptor) 2,3-oxidoreductase | H(+) + NADH(2-) + crotonoyl-CoA(4-) ⇌ butanoyl-CoA + NAD(+) | intracellular | 1.3.1.44, 1.3.8.1, 1.3.99.2 | YPC_3538 | -
MNXR35686_i: Succinate:ubiquinone oxidoreductase | succinate(2-) + Ubiquinone ⇌ Ubiquinol + fumarate(2-) | intracellular | 1.3.5.1 | YPC_0642 or YPC_0643 or YPC_0644 or YPC_0645 or YPC_1163 or YPC_1164 or YPC_1165 | -